One subsystem of AGORA2 Enterococcus faecium UAA911, a genome-scale metabolic model of Enterococcus faecium UAA911, version 2.01: 7 reactions and 6 genes.

- 5-amino-1-(5-phospho-D-ribosyl)imidazole-4-carboxylate + proton → 5-amino-1-(5-phospho-D-ribosyl)imidazole + Carbon dioxide in the cytosol. 5aizc decarboxylase (EC 4.1.1.21), encoded by (SMQ_RS07870 and SMQ_RS07875) or SMQ_RS07875 or SMQ_RS07870.
- 2-deoxyadenosine + hydrogenphosphate ⇌ 2-Deoxy-D-ribose 1-phosphate + Adenine in the cytosol. Purine-Nucleoside Phosphorylase (Deoxyadenosine) (EC 2.4.2.1), encoded by SMQ_RS03725 or SMQ_RS03730.
- Deoxyguanosine + hydrogenphosphate ⇌ 2-Deoxy-D-ribose 1-phosphate + Guanine in the cytosol. Purine-Nucleoside Phosphorylase (Deoxyguanosine) (EC 2.4.2.1, 2.4.2.4), encoded by SMQ_RS03730 or SMQ_RS03725.
- Deoxyinosine + hydrogenphosphate ⇌ 2-Deoxy-D-ribose 1-phosphate + Hypoxanthine in the cytosol. Purine-Nucleoside Phosphorylase (Deoxyinosine) (EC 2.4.2.1, 2.4.2.4), encoded by SMQ_RS03725 or SMQ_RS03730.
- Inosine + hydrogenphosphate ⇌ Hypoxanthine + alpha-D-Ribose 1-phosphate in the cytosol. Purine-Nucleoside Phosphorylase (Inosine) (EC 2.4.2.1, 2.4.2.15), encoded by SMQ_RS03730 or SMQ_RS03725.
- Guanosine + hydrogenphosphate ⇌ Guanine + alpha-D-Ribose 1-phosphate in the cytosol. Purine-Nucleoside Phosphorylase (Guanosine) (EC 2.4.2.1, 2.4.2.15), encoded by SMQ_RS03725 or SMQ_RS03730.
- 5-Phospho-alpha-D-ribose 1-diphosphate + Xanthine → Diphosphate + Xanthosine 5-phosphate in the cytosol. xanthine phosphoribosyltransferase (EC 2.4.2.22, 2.4.2.8), encoded by SMQ_RS14850 or SMQ_RS07860.

Genes: SMQ_RS07870, SMQ_RS07875, SMQ_RS03725, SMQ_RS03730, SMQ_RS14850, SMQ_RS07860

Subsystem: Purine catabolism